Glycine, serine and threonine metabolism in Moraxella catarrhalis BBH18
Subsystem of 1236608.7 (emmamglass/PATHGENN), a genome-scale metabolic model of Moraxella catarrhalis BBH18. It holds 24 reactions and 25 genes.
The model file names no subsystems; reactions are grouped by the subsystem or pathway that their identifiers have in BiGG, VMH, KEGG or MetaCyc, so a group may be only a fragment of its pathway.
Identifiers like mct:MCR_1783 are KEGG genes, often of other species, which seem to stand in for this genome's matching genes.

- ATP + L-Homoserine => ADP + O-Phospho-L-homoserine + H+ in the cytosol. ATP:L-homoserine O-phosphotransferase (EC 2.7.1.39), encoded by mct:MCR_1783.
- H2O + O-Phospho-L-homoserine => Phosphate + L-Threonine in the cytosol. O-Phospho-L-homoserine phospho-lyase (adding water) (EC 4.2.3.1, 4.2.99.2), encoded by mct:MCR_1894.
- L-Threonine => NH3 + 2-Oxobutyrate in the cytosol. L-serine dehydratase (EC 4.3.1.19), encoded by mct:MCR_0732.
- H2O + phosphoserine => Phosphate + L-Serine in the cytosol. L-O-Phosphoserine phosphohydrolase (EC 3.1.3.3), encoded by mct:MCR_0422.
- L-Serine + Glyoxalate <=> Hydroxypyruvate + Glycine in the cytosol. Serine--Glyoxylate Aminotransferase (EC 2.6.1.45), encoded by melm:C7H73_00375.
- Glyoxalate + L-Glutamate <=> 2-Oxoglutarate + Glycine in the cytosol. Glycine Transaminase (EC 2.6.1.4, 2.6.1.44), encoded by melm:C7H73_00375.
- 2-Oxoglutarate + phosphoserine <=> 3-Phosphonooxypyruvate + L-Glutamate in the cytosol. 3Php Transaminase (EC 2.6.1.52), encoded by mct:MCR_1203.
- L-Glutamate + L-Aspartate4-semialdehyde <=> L-2,4-Diaminobutyrate + 2-Oxoglutarate in the cytosol. L-2,4-diaminobutyrate:2-oxoglutarate 4-aminotransferase (EC 2.6.1.-, 2.6.1.76), encoded by mct:MCR_0359.
- H+ + L-2,4-Diaminobutyrate => CO2 + 1,3-Propanediamine in the cytosol. L-2,4-diaminobutanoate carboxy-lyase (EC 4.1.1.86), encoded by mct:MCR_0362.
- NAD + 3-Phosphoglycerate <=> NADH + H+ + 3-Phosphonooxypyruvate in the cytosol. Phosphoglycerate Dehydrogenase (EC 1.1.1.95), encoded by mct:MCR_0259.
- L-Serine + Tetrahydrofolate <=> H2O + Glycine + 5-10-Methylenetetrahydrofolate in the cytosol. 5,10-Methylenetetrahydrofolate:glycine hydroxymethyltransferase (EC 2.1.2.1), encoded by mct:MCR_1625.
- Glycine + H+ + Lipoylprotein <=> CO2 + S-Aminomethyldihydrolipoylprotein in the cytosol. Glycine-Cleavage Complex (Lipoylprotein), Mitochondrial (EC 1.4.4.2), encoded by mct:MCR_1283.
- Tetrahydrofolate + S-Aminomethyldihydrolipoylprotein <=> NH3 + 5-10-Methylenetetrahydrofolate + Dihydrolipolprotein in the cytosol. S-Aminomethyldihydrolipoylprotein:(6S)-Tetrahydrofolate Aminomethyltransferase (Ammonia-Forming) (EC 2.1.2.10), encoded by pcay:FRD00_13045 or mct:MCR_1279.
- NAD + Dihydrolipolprotein <=> Lipoylprotein + NADH + H+ in the cytosol. dihydrolipoylprotein:NAD+ oxidoreductase (EC 1.8.1.4), encoded by lte:JMUB4039_0651 or mct:MCR_0073.
- Pyruvate + L-Serine <=> L-Alanine + Hydroxypyruvate in the cytosol. Serine--Pyruvate Aminotransferase (EC 2.6.1.51), encoded by melm:C7H73_00375.
- Glycerate + NAD <=> NADH + H+ + Hydroxypyruvate in the cytosol. D-Glycerate Dehydrogenase (EC 1.1.1.26, 1.1.1.29, 1.1.1.81), encoded by mcat:MC25239_01463.
- L-Serine => NH3 + Pyruvate in the cytosol. L-Serine Ammonia-Lyase (EC 4.2.1.13, 4.3.1.17, 4.3.1.19), encoded by mct:MCR_0732 or mct:MCR_1041.
- L-Serine + Indoleglycerol phosphate <=> H2O + L-Tryptophan + Glyceraldehyde3-phosphate in the cytosol. Tryptophan Synthase (EC 4.2.1.20), encoded by mct:MCR_1426 or mct:MCR_1425.
- L-Serine + CDP-diacylglycerol <=> CMP + H+ + ps_BS in the cytosol. Cdp-Diacylglycerol:L-Serine 3-Phosphatidyltransferase (EC 2.7.8.8), encoded by mct:MCR_0301.
- NAD + L-Homoserine <=> NADH + H+ + L-Aspartate4-semialdehyde in the cytosol. Homoserine Dehydrogenase (EC 1.1.1.3), encoded by mct:MCR_0488.
- 4-Phospho-L-aspartate + NADPH + H+ <=> L-Aspartate4-semialdehyde + NADP + Phosphate in the cytosol. Aspartate-Semialdehyde Dehydrogenase (EC 1.2.1.11), encoded by kci:CKCE_0405 or mct:MCR_1241.
- NADP + L-Homoserine <=> NADPH + H+ + L-Aspartate4-semialdehyde in the cytosol. Homoserine Dehydrogenase (EC 1.1.1.3), encoded by mct:MCR_0488.
- ATP + L-Aspartate <=> ADP + 4-Phospho-L-aspartate in the cytosol. Aspartate Kinase (EC 2.7.2.4), encoded by mct:MCR_0584.
- Ectoine + H2O <=> (2S)-2-acetamido-4-aminobutanoate in the cytosol. R09800 (EC 3.5.4.44), encoded by nno:NONO_c26800.